Pathway: Monobactam biosynthesis - Salmonella bongori serovar 48:z41:--
KEGG pathway sbv00261
Organism: Salmonella bongori serovar 48:z41:-- (Prokaryotes > Bacteria > Enterobacteria > Salmonella)
The steps and any description are KEGG's general ones. This genome's genes are matched to them by orthology.
Class: Metabolism > Biosynthesis of other secondary metabolites

Reactions
- L-Aspartate => 4-Phospho-L-aspartate. ATP + L-Aspartate <=> ADP + 4-Phospho-L-aspartate (R00480, EC 2.7.2.4). Catalysed by aspartate kinase: N643_18500; bifunctional aspartokinase / homoserine dehydrogenase 1: thrA (N643_00005); bifunctional aspartokinase / homoserine dehydrogenase 2: metL (N643_18100).
- Sulfate => Adenylyl sulfate. ATP + Sulfate <=> Diphosphate + Adenylyl sulfate (R00529, EC 2.7.7.4). Catalysed by sulfate adenylyltransferase subunit 1: cysN (N643_12470); sulfate adenylyltransferase subunit 2: N643_12475.
- Pyruvate + L-Aspartate 4-semialdehyde => (2S,4S)-4-Hydroxy-2,3,4,5-tetrahydrodipicolinate. L-Aspartate 4-semialdehyde + Pyruvate <=> (2S,4S)-4-Hydroxy-2,3,4,5-tetrahydrodipicolinate + H2O (R10147, EC 4.3.3.7). Catalysed by 4-hydroxy-tetrahydrodipicolinate synthase: N643_11035.
- (2S,4S)-4-Hydroxy-2,3,4,5-tetrahydrodipicolinate => 2,3,4,5-Tetrahydrodipicolinate. 2,3,4,5-Tetrahydrodipicolinate + NAD+ + H2O <=> (2S,4S)-4-Hydroxy-2,3,4,5-tetrahydrodipicolinate + NADH + H+ (R04198, EC 1.17.1.8). Catalysed by 4-hydroxy-tetrahydrodipicolinate reductase: N643_00230.
- (2S,4S)-4-Hydroxy-2,3,4,5-tetrahydrodipicolinate => 2,3,4,5-Tetrahydrodipicolinate. 2,3,4,5-Tetrahydrodipicolinate + NADP+ + H2O <=> (2S,4S)-4-Hydroxy-2,3,4,5-tetrahydrodipicolinate + NADPH + H+ (R04199, EC 1.17.1.8). Catalysed by 4-hydroxy-tetrahydrodipicolinate reductase: N643_00230.

Other genes on the map
- N643_15565: aspartate-semialdehyde dehydrogenase [K00133; EC 1.2.1.11]
